Cysteine and methionine metabolism in Acinetobacter baumannii MDR-ZJ06
Subsystem of Path2Models BMID000000140641, a genome-scale metabolic model of Acinetobacter baumannii MDR-ZJ06. It holds 31 reactions and 23 genes.
The model assigns no subsystems; reactions are grouped by the KEGG pathway of their KEGG reaction, so a group may be only a fragment of its pathway. Arrows are two-way because the pipeline did not curate directions.

- ATP + L-aspartate(1-) <=> 4-phosphonato-L-aspartic acid(2-) + ADP in the intracellular. ATP:L-aspartate 4-phosphotransferase (EC 2.7.2.4), encoded by ABZJ_01311.
- H(+) + 4-phosphonato-L-aspartic acid(2-) + NADPH <=> L-aspartate 4-semialdehyde + NADP(+) + phosphate in the intracellular. L-Aspartate-4-semialdehyde:NADP+ oxidoreductase (phosphorylating) (EC 1.2.1.11), encoded by ABZJ_00468.
- H(+) + NADH(2-) + L-aspartate 4-semialdehyde <=> L-homoserine zwitterion + NAD(+) in the intracellular. L-Homoserine:NAD+ oxidoreductase (EC 1.1.1.3), encoded by ABZJ_00289 or ABZJ_01911.
- H(+) + L-aspartate 4-semialdehyde + NADPH <=> L-homoserine zwitterion + NADP(+) in the intracellular. L-homoserine:NADP+ oxidoreductase (EC 1.1.1.3), encoded by ABZJ_00289 or ABZJ_01911.
- CoA + O-acetyl-L-homoserine zwitterion <=> acetyl-CoA(4-) + L-homoserine zwitterion in the intracellular. Acetyl-CoA:L-homoserine O-acetyltransferase (EC 2.3.1.31), encoded by ABZJ_00513.
- CoA + O-acetyl-L-serine zwitterion <=> acetyl-CoA(4-) + L-serine in the intracellular. acetyl-CoA:L-serine O-acetyltransferase (EC 2.3.1.30), encoded by ABZJ_01608 or ABZJ_01662.
- 2-aminoacrylic acid + H2O <=> L-serine in the intracellular. L-Serine hydro-lyase (EC 4.3.1.17), encoded by ABZJ_01496.
- adenine + 5-S-methyl-5-thio-alpha-D-ribofuranose <=> 5'-S-methyl-5'-thioadenosine + H2O in the intracellular. Methylthioadenosine methylthioribohydrolase (EC 3.2.2.16, 3.2.2.9), encoded by ABZJ_00047 or ABZJ_00782.
- H2O + L-cystathionine dizwitterion <=> homocysteine zwitterion + NH4(+) + pyruvate in the intracellular. L-cystathionine L-homocysteine-lyase (deaminating; pyruvate-forming) (EC 4.4.1.8), encoded by ABZJ_03464.
- O-succinyl-L-homoserinate(1-) + hydrogen sulfide <=> homocysteine zwitterion + succinate(2-) in the intracellular. O4-succinyl-L-homoserine:hydrogen sulfide S-(3-amino-3-carboxypropyl)transferase (EC 2.5.1.-, 2.5.1.48, 4.2.99.9), encoded by ABZJ_01878.
- L-methionine zwitterion + (6S)-5,6,7,8-tetrahydrofolate <=> homocysteine zwitterion + 5-methyltetrahydrofolate(2-) in the intracellular. 5-Methyltetrahydrofolate:L-homocysteine S-methyltransferase (EC 2.1.1.13, 2.1.1.14), encoded by ABZJ_01074 or ABZJ_00712.
- homocysteine zwitterion + 5-methyltetrahydropteroyltri-L-glutamate(4-) <=> tetrahydropteroyltri-L-glutamate(4-) + L-methionine zwitterion in the intracellular. 5-Methyltetrahydropteroyltri-L-glutamate:L-homocysteine S-methyltransferase (EC 2.1.1.14), encoded by ABZJ_00712 or ABZJ_01074.
- 4-methylthio-2-oxobutanoate + L-glutamate <=> 2-oxoglutarate + L-methionine zwitterion in the intracellular. R07396 (EC 2.6.1.2, 2.6.1.42, 2.6.1.5, 2.6.1.57, 2.6.1.6, 2.6.1.73), encoded by ABZJ_00103.
- 2-oxoglutarate + L-cysteate(1-) <=> 3-sulfonatopyruvate(2-) + L-glutamate in the intracellular. L-cysteate:2-oxoglutarate aminotransferase (EC 2.6.1.1), encoded by ABZJ_02969.
- 2-oxoglutarate + 3-sulfino-L-alanine <=> 3-sulfinyl-pyruvate + L-glutamate in the intracellular. 3-sulfino-L-alanine:2-oxoglutarate aminotransferase (EC 2.6.1.-, 2.6.1.1), encoded by ABZJ_02969.
- 2-oxoglutarate + L-cysteine zwitterion <=> 3-mercaptopyruvate + L-glutamate in the intracellular. L-Cysteine:2-oxoglutarate aminotransferase (EC 2.6.1.1, 2.6.1.3), encoded by ABZJ_02969.
- pyruvate + trioxidosulfanidosulfate(1-) <=> 3-mercaptopyruvate + HSO(3)(-) in the intracellular. 3-Mercaptopyruvate:cyanide sulfurtransferase (EC 2.8.1.2), encoded by ABZJ_03771.
- 2-oxoglutarate + L-cysteine zwitterion <=> 3-mercaptopyruvate + glutamate(1-) in the intracellular. L-cysteine:2-oxoglutarate aminotransferase (EC 2.6.1.1), encoded by ABZJ_02969.
- H(+) + thioredoxin + trioxidosulfanidosulfate(1-) + O-acetyl-L-homoserine zwitterion <=> homocysteine zwitterion + thioredoxin disulfide + acetate + HSO(3)(-) in the intracellular. O-acetyl-L-homoserine acetate-lyase (L-homocysteine forming) (EC 2.5.1.49), encoded by ABZJ_03613.
- acetate + L-cysteine zwitterion <=> O-acetyl-L-serine zwitterion + hydrogen sulfide in the intracellular. O3-acetyl-L-serine:hydrogen-sulfide 2-amino-2-carboxyethyltransferase (EC 2.5.1.47, 2.5.1.49, 2.5.1.65, 4.2.99.8), encoded by ABZJ_00200 or ABZJ_00614.
- H(+) + S-sulfo-L-cysteine + acetate <=> trioxidosulfanidosulfate(1-) + O-acetyl-L-serine zwitterion in the intracellular. O3-Acetyl-L-serine acetate-lyase (adding hydrogen sulfide) (EC 2.5.1.47, 2.5.1.48), encoded by ABZJ_00614.
- H2O + L-cysteine zwitterion <=> H(+) + NH4(+) + pyruvate + hydrogen sulfide in the intracellular. L-Cysteine hydrogen-sulfide-lyase (deaminating; pyruvate-forming) (EC 4.1.99.1, 4.4.1.1, 4.4.1.8), encoded by ABZJ_03464.
- O-acetyl-L-homoserine zwitterion + hydrogen sulfide <=> homocysteine zwitterion + acetate in the intracellular. O-acetyl-L-homoserine:hydrogen sulfide S-(3-amino-3-carboxypropyl)transferase (EC 2.5.1.49, 4.2.99.10, 4.2.99.8), encoded by ABZJ_03613.
- S-adenosyl-L-homocysteine + H2O <=> homocysteine zwitterion + adenosine in the intracellular. S-Adenosyl-L-homocysteine hydrolase (EC 3.3.1.1), encoded by ABZJ_02729.
- H(+) + S-adenosyl-L-homocysteine + L-methionine zwitterion <=> homocysteine zwitterion + S-adenosyl-L-methionine in the intracellular. S-Adenosyl-L-methionine:L-homocysteine S-methyltransferase (EC 2.1.1.-, 2.1.1.10), encoded by ABZJ_00712 or ABZJ_01074.
- H2O + ATP + L-methionine zwitterion <=> diphosphate(3-) + S-adenosyl-L-methionine + phosphate in the intracellular. ATP:L-methionine S-adenosyltransferase (EC 2.5.1.6), encoded by ABZJ_01726.
- H(+) + a DNA 5-methylcytosine + S-adenosyl-L-homocysteine <=> DNA-Cytosines + S-adenosyl-L-methionine in the intracellular. S-Adenosyl-L-methionine:DNA (cytosine-5-)-methyltransferase (EC 2.1.1.37), encoded by ABZJ_00933.
- homocysteine zwitterion + betaine <=> N,N-dimethylglycine zwitterion + L-methionine zwitterion in the intracellular. Trimethylaminoacetate:L-homosysteine S-methyltransferase (EC 2.1.1.5), encoded by ABZJ_00712 or ABZJ_01074.
- H2O + dioxygen + L-methionine zwitterion <=> NH4(+) + hydrogen peroxide + 4-methylthio-2-oxobutanoate in the intracellular. L-Methionine:oxygen oxidoreductase (deaminating) (EC 1.4.3.2), encoded by ABZJ_00103.
- H2O + L-cystine zwitterion <=> NH4(+) + pyruvate + 3-disulfanyl-L-alanine zwitterion in the intracellular. L-Cystine L-Cysteine-lyase (deaminating) (EC 4.4.1.1, 4.4.1.8), encoded by ABZJ_03464.
- adenine + S-(5-deoxy-D-ribos-5-yl)-L-homocysteine zwitterion <=> S-adenosyl-L-homocysteine + H2O in the intracellular. S-Adenosyl-L-homocysteine homocysteinylribohydrolase (EC 3.2.2.9), encoded by ABZJ_00047 or ABZJ_00782.